One subsystem of AGORA 1.03 Bacillus licheniformis ATCC 14580, a genome-scale metabolic model of Bacillus licheniformis ATCC 14580: 155 reactions and 22 genes.

1. 3-oxoacyl-[acyl-carrier-protein] synthase (n-C12:1), EC 2.3.1.41
   cis-dec-3-enoyl-[acyl-carrier protein] (n-C10:1) + H+ + Malonyl-[acyl-carrier protein] → 3-oxo-cis-dodec-5-enoyl-[acyl-carrier protein] + acyl carrier protein + CO2  (cytosol)

2. acyl-[acyl-carrier-protein] synthetase  (n-C12:0), EC 6.2.1.
   acyl carrier protein + ATP + laurate → AMP + Dodecanoyl-ACP (n-C12:0ACP) + Diphosphate  (cytosol)

3. 3-oxoacyl-[acyl-carrier-protein] synthase (n-C14:0), EC 2.3.1.86
   Dodecanoyl-ACP (n-C12:0ACP) + H+ + Malonyl-[acyl-carrier protein] → 3-Oxotetradecanoyl-[acyl-carrier protein] + acyl carrier protein + CO2  (cytosol)
   Genes: (g.649.peg.736 or g.649.peg.903) and g.649.peg.522

4. 3-oxoacyl-[acyl-carrier-protein] reductase (n-C14:0), EC 1.1.1.100, 2.3.1.-, 2.3.1.85
   3-Oxotetradecanoyl-[acyl-carrier protein] + H+ + NADPH ⇌ (R)-3-Hydroxytetradecanoyl-[acyl-carrier protein] + NADP+  (cytosol)
   Genes: (g.649.peg.2827 or g.649.peg.982 or g.649.peg.2108 or g.649.peg.2889 or g.649.peg.732) or g.649.peg.2123

5. 2-methylpropionyl-ACPmalonyl-[acyl-carrier-protein] C-acyltransferase (decarboxylating)
   2-methylpropionyl-ACP,isobutyryl-ACP + H+ + Malonyl-[acyl-carrier protein] → 4-methyl-3-oxo-pentanoyl-ACP + acyl carrier protein + CO2  (cytosol)
   Genes: g.649.peg.522 and (g.649.peg.903 or g.649.peg.736)

6. 4-methyl-3-oxo-pentanoyl-ACPNADP+ oxidoreductase
   4-methyl-3-oxo-pentanoyl-ACP + H+ + NADPH ⇌ 4-methyl-3-hydroxy-pentanoyl-ACP + NADP+  (cytosol)
   Genes: g.649.peg.2889 or g.649.peg.732 or g.649.peg.2827 or g.649.peg.2108 or g.649.peg.982

7. 3-methylbutanoyl-ACPmalonyl-[acyl-carrier-protein] C-acyltransferase (decarboxylating)
   3-methylbutanoyl-ACP,isovaleryl-ACP + H+ + Malonyl-[acyl-carrier protein] → 5-methyl-3-oxo-hexanoyl-ACP + acyl carrier protein + CO2  (cytosol)
   Genes: g.649.peg.522 and (g.649.peg.903 or g.649.peg.736)

8. 5-methyl-3-oxo-hexanoyl-ACPNADP+ oxidoreductase
   5-methyl-3-oxo-hexanoyl-ACP + H+ + NADPH ⇌ 5-methyl-3-hydroxy-hexanoyl-ACP + NADP+  (cytosol)
   Genes: g.649.peg.732 or g.649.peg.2889 or g.649.peg.982 or g.649.peg.2108 or g.649.peg.2827

9. 5-methyl-3-hydroxy-hexanoyl-ACP hydro-lyase
   5-methyl-3-hydroxy-hexanoyl-ACP → 5-methyl-trans-hex-2-enoyl-ACP + H2O  (cytosol)
   Genes: unknown gene

10. 5mthex2eACP[c][e]:nad[c]P+ oxidoreductase (A-specific)
   5-methyl-trans-hex-2-enoyl-ACP + H+ + NADPH → 5-methyl-hexanoyl-ACP + NADP+  (cytosol)
   Genes: g.649.peg.4352

11. 5-methyl-hexanoyl-ACPmalonyl-[acyl-carrier-protein] C-acyltransferase (decarboxylating)
   5-methyl-hexanoyl-ACP + H+ + Malonyl-[acyl-carrier protein] → 7-methyl-3-oxo-octanoyl-ACP + acyl carrier protein + CO2  (cytosol)
   Genes: (g.649.peg.736 or g.649.peg.903) and g.649.peg.522

12. 7-methyl-3-oxo-octanoyl-ACPNADP+ oxidoreductase
   7-methyl-3-oxo-octanoyl-ACP + H+ + NADPH ⇌ 7-methyl-3-hydroxy-octanoyl-ACP + NADP+  (cytosol)
   Genes: g.649.peg.2889 or g.649.peg.732 or g.649.peg.2827 or g.649.peg.2108 or g.649.peg.982

13. 7-methyl-3-hydroxy-octanoyl-ACP hydro-lyase
   7-methyl-3-hydroxy-octanoyl-ACP → 7-methyl-trans-oct-2-enoyl-ACP + H2O  (cytosol)
   Genes: unknown gene

14. 7mtoct2eACP[c][e]:nad[c]P+ oxidoreductase (A-specific)
   7-methyl-trans-oct-2-enoyl-ACP + H+ + NADPH → 7-methyl-octanoyl-ACP + NADP+  (cytosol)
   Genes: g.649.peg.4352

15. 7-methyl-octanoyl-ACPmalonyl-[acyl-carrier-protein] C-acyltransferase (decarboxylating)
   7-methyl-octanoyl-ACP + H+ + Malonyl-[acyl-carrier protein] → 9-methyl-3-oxo-decanoyl-ACP + acyl carrier protein + CO2  (cytosol)
   Genes: g.649.peg.522 and (g.649.peg.736 or g.649.peg.903)

16. 9-methyl-3-oxo-decanoyl-ACPNADP+ oxidoreductase
   9-methyl-3-oxo-decanoyl-ACP + H+ + NADPH ⇌ 9-methyl-3-hydroxy-decanoyl-ACP + NADP+  (cytosol)
   Genes: g.649.peg.2889 or g.649.peg.732 or g.649.peg.2827 or g.649.peg.2108 or g.649.peg.982

17. 9-methyl-3-hydroxy-decanoyl-ACP hydro-lyase
   9-methyl-3-hydroxy-decanoyl-ACP → 9-methyl-trans-dec-2-enoyl-ACP + H2O  (cytosol)
   Genes: unknown gene

18. 9mtdec2eACP[c][e]:nad[c]P+ oxidoreductase (A-specific
   9-methyl-trans-dec-2-enoyl-ACP + H+ + NADPH → 9-methyl-decanoyl-ACP + NADP+  (cytosol)
   Genes: g.649.peg.4352

19. 9-methyl-decanoyl-ACPmalonyl-[acyl-carrier-protein] C-acyltransferase (decarboxylating)
   9-methyl-decanoyl-ACP + H+ + Malonyl-[acyl-carrier protein] → 11-methyl-3-oxo-dodecanoyl-ACP + acyl carrier protein + CO2  (cytosol)
   Genes: g.649.peg.522 and (g.649.peg.903 or g.649.peg.736)

20. 11-methyl-3-oxo-dodecanoyl-ACPNADP+ oxidoreductase
   11-methyl-3-oxo-dodecanoyl-ACP + H+ + NADPH ⇌ 11-methyl-3-hydroxy-dodecanoyl-ACP + NADP+  (cytosol)
   Genes: g.649.peg.2827 or g.649.peg.2108 or g.649.peg.982 or g.649.peg.2889 or g.649.peg.732

21. 11-methyl-3-hydroxy-dodecanoyl-ACP hydro-lyase
   11-methyl-3-hydroxy-dodecanoyl-ACP → 11-methyl-trans-dodec-2-enoyl-ACP + H2O  (cytosol)
   Genes: unknown gene

22. 11mtddec2eACP[c][e]:nad[c]P+ oxidoreductase (A-specific)
   11-methyl-trans-dodec-2-enoyl-ACP + H+ + NADPH → 11-methyl-dodecanoyl-ACP + NADP+  (cytosol)
   Genes: g.649.peg.4352

23. 11-methyl-dodecanoyl-ACPmalonyl-[acyl-carrier-protein] C-acyltransferase (decarboxylating)
   11-methyl-dodecanoyl-ACP + H+ + Malonyl-[acyl-carrier protein] → 13-methyl-3-oxo-tetra-decanoyl-ACP + acyl carrier protein + CO2  (cytosol)
   Genes: (g.649.peg.903 or g.649.peg.736) and g.649.peg.522

24. 13-methyl-3-oxo-tetra-decanoyl-ACPNADP+ oxidoreductase
   13-methyl-3-oxo-tetra-decanoyl-ACP + H+ + NADPH ⇌ 13-methyl-3-hydroxy-tetra-decanoyl-ACP + NADP+  (cytosol)
   Genes: g.649.peg.2889 or g.649.peg.732 or g.649.peg.2827 or g.649.peg.2108 or g.649.peg.982

25. 13-methyl-3-hydroxy-tetra-decanoyl-ACP hydro-lyase
   13-methyl-3-hydroxy-tetra-decanoyl-ACP → 13-methyl-trans-tetra-dec-2-enoyl-ACP + H2O  (cytosol)
   Genes: unknown gene

26. 13mtmrs2eACP[c][e]:nad[c]P+ oxidoreductase (A-specific)
   13-methyl-trans-tetra-dec-2-enoyl-ACP + H+ + NADPH → 13-methyl-tetra-decanoyl-ACP + NADP+  (cytosol)
   Genes: g.649.peg.4352

27. 13-methyl-tetra-decanoyl-ACPmalonyl-[acyl-carrier-protein] C-acyltransferase (decarboxylating)
   13-methyl-tetra-decanoyl-ACP + H+ + Malonyl-[acyl-carrier protein] → 15-methyl-3-oxo-hexa-decanoyl-ACP + acyl carrier protein + CO2  (cytosol)
   Genes: g.649.peg.522 and (g.649.peg.903 or g.649.peg.736)

28. 15-methyl-3-oxo-hexa-decanoyl-ACPNADP+ oxidoreductase
   15-methyl-3-oxo-hexa-decanoyl-ACP + H+ + NADPH ⇌ 15-methyl-3-hydroxy-hexa-decanoyl-ACP + NADP+  (cytosol)
   Genes: g.649.peg.732 or g.649.peg.2889 or g.649.peg.2108 or g.649.peg.982 or g.649.peg.2827

29. 15-methyl-3-hydroxy-hexa-decanoyl-ACP hydro-lyase
   15-methyl-3-hydroxy-hexa-decanoyl-ACP → 15-methyl-trans-hexa-dec-2-enoyl-ACP + H2O  (cytosol)
   Genes: unknown gene

30. 15mtpalm2eACP[c][e]:nad[c]P+ oxidoreductase (A-specific)
   15-methyl-trans-hexa-dec-2-enoyl-ACP + H+ + NADPH → 15-methyl-hexa-decanoyl-ACP + NADP+  (cytosol)
   Genes: g.649.peg.4352

31. 15-methyl-trans-hexa-dec-2-enoyl-ACPNAD+ oxidoreductase (A-specific)
   15-methyl-trans-hexa-dec-2-enoyl-ACP + H+ + NADH → 15-methyl-hexa-decanoyl-ACP + NAD+  (cytosol)
   Genes: g.649.peg.840

32. 13-methyl-trans-tetra-dec-2-enoyl-ACPNAD+ oxidoreductase (A-specific)
   13-methyl-trans-tetra-dec-2-enoyl-ACP + H+ + NADH → 13-methyl-tetra-decanoyl-ACP + NAD+  (cytosol)
   Genes: g.649.peg.840

33. 11-methyl-trans-dodec-2-enoyl-ACPNAD+ oxidoreductase (A-specific)
   11-methyl-trans-dodec-2-enoyl-ACP + H+ + NADH → 11-methyl-dodecanoyl-ACP + NAD+  (cytosol)
   Genes: g.649.peg.840

34. 9-methyl-trans-dec-2-enoyl-ACPNAD+ oxidoreductase (A-specific)
   9-methyl-trans-dec-2-enoyl-ACP + H+ + NADH → 9-methyl-decanoyl-ACP + NAD+  (cytosol)
   Genes: g.649.peg.840

35. 7-methyl-trans-oct-2-enoyl-ACPNAD+ oxidoreductase (A-specific)
   7-methyl-trans-oct-2-enoyl-ACP + H+ + NADH → 7-methyl-octanoyl-ACP + NAD+  (cytosol)
   Genes: g.649.peg.840

36. 5-methyl-trans-hex-2-enoyl-ACPNAD+ oxidoreductase (A-specific)
   5-methyl-trans-hex-2-enoyl-ACP + H+ + NADH → 5-methyl-hexanoyl-ACP + NAD+  (cytosol)
   Genes: g.649.peg.840

37. 4-methyl-3-oxo-hexanoyl-ACPmalonyl-[acyl-carrier-protein] C-acyltransferase (decarboxylating)
   2-methylbutanoyl-ACP,2-methylbutyryl-ACP + H+ + Malonyl-[acyl-carrier protein] → 4-methyl-3-oxo-hexanoyl-ACP + acyl carrier protein + CO2  (cytosol)
   Genes: (g.649.peg.903 or g.649.peg.736) and g.649.peg.522

38. 4-methyl-3-oxo-hexanoyl-ACPNADP+ oxidoreductase
   4-methyl-3-oxo-hexanoyl-ACP + H+ + NADPH ⇌ 4-methyl-3-hydroxy-hexanoyl-ACP + NADP+  (cytosol)
   Genes: g.649.peg.2827 or g.649.peg.2108 or g.649.peg.982 or g.649.peg.2889 or g.649.peg.732

39. 4-methyl-3-hydroxy-hexanoyl-ACP hydro-lyase
   4-methyl-3-hydroxy-hexanoyl-ACP → 4-methyl-trans-hex-2-enoyl-ACP + H2O  (cytosol)
   Genes: unknown gene

40. 4mthex2eACP[c][e]:nad[c]P+ oxidoreductase (A-specific)
   4-methyl-trans-hex-2-enoyl-ACP + H+ + NADPH → 4-methyl-hexanoyl-ACP + NADP+  (cytosol)
   Genes: g.649.peg.4352

41. 4-methyl-hexanoyl-ACPmalonyl-[acyl-carrier-protein] C-acyltransferase (decarboxylating)
   4-methyl-hexanoyl-ACP + H+ + Malonyl-[acyl-carrier protein] → 6-methyl-3-oxo-octanoyl-ACP + acyl carrier protein + CO2  (cytosol)
   Genes: g.649.peg.522 and (g.649.peg.903 or g.649.peg.736)

42. 6-methyl-3-oxo-octanoyl-ACPNADP+ oxidoreductase
   6-methyl-3-oxo-octanoyl-ACP + H+ + NADPH ⇌ 6-methyl-3-hydroxy-octanoyl-ACP + NADP+  (cytosol)
   Genes: g.649.peg.2827 or g.649.peg.2108 or g.649.peg.982 or g.649.peg.2889 or g.649.peg.732

43. 6-methyl-3-hydroxy-octanoyl-ACP hydro-lyase
   6-methyl-3-hydroxy-octanoyl-ACP → 6-methyl-trans-oct-2-enoyl-ACP + H2O  (cytosol)
   Genes: unknown gene

44. 6mtoct2eACP[c][e]:nad[c]P+ oxidoreductase (A-specific)
   6-methyl-trans-oct-2-enoyl-ACP + H+ + NADPH → 6-methyl-octanoyl-ACP + NADP+  (cytosol)
   Genes: g.649.peg.4352

45. 6-methyl-octanoyl-ACPmalonyl-[acyl-carrier-protein] C-acyltransferase (decarboxylating)
   6-methyl-octanoyl-ACP + H+ + Malonyl-[acyl-carrier protein] → 8-methyl-3-oxo-decanoyl-ACP + acyl carrier protein + CO2  (cytosol)
   Genes: (g.649.peg.903 or g.649.peg.736) and g.649.peg.522

46. 8-methyl-3-oxo-decanoyl-ACPNADP+ oxidoreductase
   8-methyl-3-oxo-decanoyl-ACP + H+ + NADPH ⇌ 8-methyl-3-hydroxy-decanoyl-ACP + NADP+  (cytosol)
   Genes: g.649.peg.2889 or g.649.peg.732 or g.649.peg.2827 or g.649.peg.982 or g.649.peg.2108

47. 8-methyl-3-hydroxy-decanoyl-ACP hydro-lyase
   8-methyl-3-hydroxy-decanoyl-ACP → 8-methyl-trans-dec-2-enoyl-ACP + H2O  (cytosol)
   Genes: unknown gene

48. 8mtdec2eACP[c][e]:nad[c]P+ oxidoreductase (A-specific)
   8-methyl-trans-dec-2-enoyl-ACP + H+ + NADPH → 8-methyl-decanoyl-ACP + NADP+  (cytosol)
   Genes: g.649.peg.4352

49. 8-methyl-decanoyl-ACPmalonyl-[acyl-carrier-protein] C-acyltransferase (decarboxylating)
   8-methyl-decanoyl-ACP + H+ + Malonyl-[acyl-carrier protein] → 10-methyl-3-oxo-dodecanoyl-ACP + acyl carrier protein + CO2  (cytosol)
   Genes: g.649.peg.522 and (g.649.peg.903 or g.649.peg.736)

50. 10-methyl-3-oxo-dodecanoyl-ACPNADP+ oxidoreductase
   10-methyl-3-oxo-dodecanoyl-ACP + H+ + NADPH ⇌ 10-methyl-3-hydroxy-dodecanoyl-ACP + NADP+  (cytosol)
   Genes: g.649.peg.2889 or g.649.peg.732 or g.649.peg.2827 or g.649.peg.982 or g.649.peg.2108

51. 10-methyl-3-hydroxy-dodecanoyl-ACP hydro-lyase
   10-methyl-3-hydroxy-dodecanoyl-ACP → 10-methyl-trans-dodec-2-enoyl-ACP + H2O  (cytosol)
   Genes: unknown gene

52. 10mtddec2eACP[c][e]:nad[c]P+ oxidoreductase (A-specific)
   10-methyl-trans-dodec-2-enoyl-ACP + H+ + NADPH → 10-methyl-dodecanoyl-ACP + NADP+  (cytosol)
   Genes: g.649.peg.4352

53. 10-methyl-dodecanoyl-ACPmalonyl-[acyl-carrier-protein] C-acyltransferase (decarboxylating)
   10-methyl-dodecanoyl-ACP + H+ + Malonyl-[acyl-carrier protein] → 12-methyl-3-oxo-tetra-decanoyl-ACP + acyl carrier protein + CO2  (cytosol)
   Genes: g.649.peg.522 and (g.649.peg.736 or g.649.peg.903)

54. 12-methyl-3-oxo-tetra-decanoyl-ACPNADP+ oxidoreductase
   12-methyl-3-oxo-tetra-decanoyl-ACP + H+ + NADPH ⇌ 12-methyl-3-hydroxy-tetra-decanoyl-ACP + NADP+  (cytosol)
   Genes: g.649.peg.2827 or g.649.peg.2108 or g.649.peg.982 or g.649.peg.2889 or g.649.peg.732

55. 12-methyl-3-hydroxy-tetra-decanoyl-ACP hydro-lyase
   12-methyl-3-hydroxy-tetra-decanoyl-ACP → 12-methyl-trans-tetra-dec-2-enoyl-ACP + H2O  (cytosol)
   Genes: unknown gene

56. 12mtmrs2eACP[c][e]:nad[c]P+ oxidoreductase (A-specific)
   12-methyl-trans-tetra-dec-2-enoyl-ACP + H+ + NADPH → 12-methyl-tetra-decanoyl-ACP + NADP+  (cytosol)
   Genes: g.649.peg.4352

57. 12-methyl-tetra-decanoyl-ACPmalonyl-[acyl-carrier-protein] C-acyltransferase (decarboxylating)
   12-methyl-tetra-decanoyl-ACP + H+ + Malonyl-[acyl-carrier protein] → 14-methyl-3-oxo-hexa-decanoyl-ACP + acyl carrier protein + CO2  (cytosol)
   Genes: g.649.peg.522 and (g.649.peg.736 or g.649.peg.903)

58. 14-methyl-3-oxo-hexa-decanoyl-ACPNADP+ oxidoreductase
   14-methyl-3-oxo-hexa-decanoyl-ACP + H+ + NADPH ⇌ 14-methyl-3-hydroxy-hexa-decanoyl-ACP + NADP+  (cytosol)
   Genes: g.649.peg.732 or g.649.peg.2889 or g.649.peg.2108 or g.649.peg.982 or g.649.peg.2827

59. 14-methyl-3-hydroxy-hexa-decanoyl-ACP hydro-lyase
   14-methyl-3-hydroxy-hexa-decanoyl-ACP → 14-methyl-trans-hexa-dec-2-enoyl-ACP + H2O  (cytosol)
   Genes: unknown gene

60. 14mtpalm2eACP[c][e]:nad[c]P+ oxidoreductase (A-specific)
   14-methyl-trans-hexa-dec-2-enoyl-ACP + H+ + NADPH → 14-methyl-hexa-decanoyl-ACP + NADP+  (cytosol)
   Genes: g.649.peg.4352

61. 14-methyl-trans-hexa-dec-2-enoyl-ACPNAD+ oxidoreductase (A-specific)
   14-methyl-trans-hexa-dec-2-enoyl-ACP + H+ + NADH → 14-methyl-hexa-decanoyl-ACP + NAD+  (cytosol)
   Genes: g.649.peg.840

62. 12-methyl-trans-tetra-dec-2-enoyl-ACPNAD+ oxidoreductase (A-specific)
   12-methyl-trans-tetra-dec-2-enoyl-ACP + H+ + NADH → 12-methyl-tetra-decanoyl-ACP + NAD+  (cytosol)
   Genes: g.649.peg.840

63. 10-methyl-trans-dodec-2-enoyl-ACPNAD+ oxidoreductase (A-specific)
   10-methyl-trans-dodec-2-enoyl-ACP + H+ + NADH → 10-methyl-dodecanoyl-ACP + NAD+  (cytosol)
   Genes: g.649.peg.840

64. 8-methyl-trans-dec-2-enoyl-ACPNAD+ oxidoreductase (A-specific)
   8-methyl-trans-dec-2-enoyl-ACP + H+ + NADH → 8-methyl-decanoyl-ACP + NAD+  (cytosol)
   Genes: g.649.peg.840

65. 6-methyl-trans-oct-2-enoyl-ACPNAD+ oxidoreductase (A-specific)
   6-methyl-trans-oct-2-enoyl-ACP + H+ + NADH → 6-methyl-octanoyl-ACP + NAD+  (cytosol)
   Genes: g.649.peg.840

66. 4-methyl-trans-hex-2-enoyl-ACPNAD+ oxidoreductase (A-specific)
   4-methyl-trans-hex-2-enoyl-ACP + H+ + NADH → 4-methyl-hexanoyl-ACP + NAD+  (cytosol)
   Genes: g.649.peg.840

67. enoyl-[acyl-carrier-protein] reductase (NADH) (n-C10:0), EC 2.3.1.-
   H+ + NADH + trans-Dec-2-enoyl-[acyl-carrier protein] → Decanoyl-ACP (n-C10:0ACP) + NAD+  (cytosol)
   Genes: g.649.peg.840

68. 3-oxoacyl-[acyl-carrier-protein] synthase (n-C12:0), EC 2.3.1.86
   Decanoyl-ACP (n-C10:0ACP) + H+ + Malonyl-[acyl-carrier protein] → 3-Oxododecanoyl-[acyl-carrier protein] + acyl carrier protein + CO2  (cytosol)
   Genes: (g.649.peg.736 or g.649.peg.903) and g.649.peg.522

69. 3-oxoacyl-[acyl-carrier-protein] reductase (n-C12:0), EC 1.1.1.100, 2.3.1.-, 2.3.1.85
   3-Oxododecanoyl-[acyl-carrier protein] + H+ + NADPH ⇌ (R)-3-Hydroxydodecanoyl-[acyl-carrier protein] + NADP+  (cytosol)
   Genes: (g.649.peg.2827 or g.649.peg.982 or g.649.peg.2108 or g.649.peg.2889 or g.649.peg.732) or g.649.peg.2123

70. enoyl-[acyl-carrier-protein] reductase (NADPH) (n-C10:0), EC 2.3.1.86
   H+ + NADPH + trans-Dec-2-enoyl-[acyl-carrier protein] → Decanoyl-ACP (n-C10:0ACP) + NADP+  (cytosol)
   Genes: g.649.peg.4352

71. 10mtundec2eACP[c][e]:nad[c]P+ oxidoreductase (A-specific)
   10-methyl-trans-undec-2-enoyl-ACP + H+ + NADPH → 10-methyl-undecanoyl-ACP + NADP+  (cytosol)
   Genes: g.649.peg.4352

72. 10-methyl-undecanoyl-ACPmalonyl-[acyl-carrier-protein] C-acyltransferase (decarboxylating)
   10-methyl-undecanoyl-ACP + H+ + Malonyl-[acyl-carrier protein] → 12-methyl-3-oxo-tridecanoyl-ACP + acyl carrier protein + CO2  (cytosol)
   Genes: g.649.peg.522 and (g.649.peg.903 or g.649.peg.736)

73. 12-methyl-3-oxo-tridecanoyl-ACPNADP+ oxidoreductase
   12-methyl-3-oxo-tridecanoyl-ACP + H+ + NADPH ⇌ 12-methyl-3-hydroxy-tridecanoyl-ACP + NADP+  (cytosol)
   Genes: g.649.peg.2108 or g.649.peg.982 or g.649.peg.2827 or g.649.peg.732 or g.649.peg.2889

74. 10-methyl-trans-undec-2-enoyl-ACPNAD+ oxidoreductase (A-specific)
   10-methyl-trans-undec-2-enoyl-ACP + H+ + NADH → 10-methyl-undecanoyl-ACP + NAD+  (cytosol)
   Genes: g.649.peg.840

75. enoyl-[acyl-carrier-protein] reductase (NADH) (n-C12:0), EC 2.3.1.-
   H+ + NADH + trans-Dodec-2-enoyl-[acyl-carrier protein] → Dodecanoyl-ACP (n-C12:0ACP) + NAD+  (cytosol)
   Genes: g.649.peg.840

76. enoyl-[acyl-carrier-protein] reductase (NADPH) (n-C12:0), EC 2.3.1.86
   H+ + NADPH + trans-Dodec-2-enoyl-[acyl-carrier protein] → Dodecanoyl-ACP (n-C12:0ACP) + NADP+  (cytosol)
   Genes: g.649.peg.4352

77. enoyl-[acyl-carrier-protein] reductase (NADH) (n-C12:1), EC 1.3.1.9
   H+ + NADH + trans-3-cis-5-dodecenoyl-[acyl-carrier protein] → cis-dodec-5-enoyl-[acyl-carrier protein] (n-C12:1) + NAD+  (cytosol)

78. 3-oxoacyl-[acyl-carrier-protein] synthase (n-C14:1), EC 2.3.1.41
   cis-dodec-5-enoyl-[acyl-carrier protein] (n-C12:1) + H+ + Malonyl-[acyl-carrier protein] → 3-oxo-cis-myristol-7-eoyl-[acyl-carrier protein] + acyl carrier protein + CO2  (cytosol)

79. 12mttritec2eACP[c][e]:nad[c]P+ oxidoreductase (A-specific)
   12-methyl-trans-tridec-2-enoyl-ACP + H+ + NADPH → 12-methyl-tridecanoyl-ACP + NADP+  (cytosol)
   Genes: g.649.peg.4352

80. 12-methyl-tridecanoyl-ACPmalonyl-[acyl-carrier-protein] C-acyltransferase (decarboxylating)
   12-methyl-tridecanoyl-ACP + H+ + Malonyl-[acyl-carrier protein] → 14-methyl-3-oxo-pentadecanoyl-ACP + acyl carrier protein + CO2  (cytosol)
   Genes: g.649.peg.522 and (g.649.peg.903 or g.649.peg.736)

81. 14-methyl-3-oxo-pentadecanoyl-ACPNADP+ oxidoreductase
   14-methyl-3-oxo-pentadecanoyl-ACP + H+ + NADPH ⇌ 14-methyl-3-hydroxy-pentadecanoyl-ACP + NADP+  (cytosol)
   Genes: g.649.peg.2108 or g.649.peg.982 or g.649.peg.2827 or g.649.peg.732 or g.649.peg.2889

82. 12-methyl-trans-tridec-2-enoyl-ACPNAD+ oxidoreductase (A-specific)
   12-methyl-trans-tridec-2-enoyl-ACP + H+ + NADH → 12-methyl-tridecanoyl-ACP + NAD+  (cytosol)
   Genes: g.649.peg.840

83. enoyl-[acyl-carrier-protein] reductase (NADH) (n-C14:0), EC 2.3.1.-
   H+ + NADH + trans-Tetradec-2-enoyl-[acyl-carrier protein] → Myristoyl-ACP (n-C14:0ACP) + NAD+  (cytosol)
   Genes: g.649.peg.840

84. 3-oxoacyl-[acyl-carrier-protein] synthase (n-C16:0), EC 2.3.1.86
   H+ + Malonyl-[acyl-carrier protein] + Myristoyl-ACP (n-C14:0ACP) → 3-Oxohexadecanoyl-[acyl-carrier protein] + acyl carrier protein + CO2  (cytosol)
   Genes: g.649.peg.522 and (g.649.peg.903 or g.649.peg.736)

85. 3-oxoacyl-[acyl-carrier-protein] reductase (n-C16:0), EC 1.1.1.100, 2.3.1.-, 2.3.1.85
   3-Oxohexadecanoyl-[acyl-carrier protein] + H+ + NADPH ⇌ R-3-hydroxypalmitoyl-[acyl-carrier protein] + NADP+  (cytosol)
   Genes: (g.649.peg.2827 or g.649.peg.982 or g.649.peg.2108 or g.649.peg.2889 or g.649.peg.732) or g.649.peg.2123

86. 3-hydroxy-palmetoyl-ACP synthesis
   2 H+ + Malonyl-[acyl-carrier protein] + Myristoyl-ACP (n-C14:0ACP) + NADPH → R-3-hydroxypalmitoyl-[acyl-carrier protein] + acyl carrier protein + CO2 + NADP+  (cytosol)

87. enoyl-[acyl-carrier-protein] reductase (NADPH) (n-C14:0), EC 2.3.1.86
   H+ + NADPH + trans-Tetradec-2-enoyl-[acyl-carrier protein] → Myristoyl-ACP (n-C14:0ACP) + NADP+  (cytosol)
   Genes: g.649.peg.4352

88. enoyl-[acyl-carrier-protein] reductase (NADH) (n-C14:1), EC 1.3.1.9
   H+ + NADH + trans-3-cis-7-myristoleoyl-[acyl-carrier protein] → NAD+ + cis-tetradec-7-enoyl-[acyl-carrier protein] (n-C14:1)  (cytosol)

89. 3-oxoacyl-[acyl-carrier-protein] synthase (n-C16:1), EC 2.3.1.41
   H+ + Malonyl-[acyl-carrier protein] + cis-tetradec-7-enoyl-[acyl-carrier protein] (n-C14:1) → 3-oxo-cis-palm-9-eoyl-[acyl-carrier protein] + acyl carrier protein + CO2  (cytosol)

90. 14mtpentdec2eACP[c][e]:nad[c]P+ oxidoreductase (A-specific)
   14-methyl-trans-pentadec-2-enoyl-ACP + H+ + NADPH → 14-methyl-pentadecanoyl-ACP + NADP+  (cytosol)
   Genes: g.649.peg.4352

91. 14-methyl-trans-pentadec-2-enoyl-ACPNAD+ oxidoreductase (A-specific)
   14-methyl-trans-pentadec-2-enoyl-ACP + H+ + NADH → 14-methyl-pentadecanoyl-ACP + NAD+  (cytosol)
   Genes: g.649.peg.840

92. enoyl-[acyl-carrier-protein] reductase (NADH) (n-C16:0), EC 1.3.1.9
   H+ + NADH + trans-Hexadec-2-enoyl-[acyl-carrier protein] → NAD+ + Palmitoyl-ACP (n-C16:0ACP)  (cytosol)
   Genes: g.649.peg.840

93. 3-oxoacyl-[acyl-carrier-protein] synthase (n-C18:0), EC 2.3.1.41
   H+ + Malonyl-[acyl-carrier protein] + Palmitoyl-ACP (n-C16:0ACP) → 3-Oxooctadecanoyl-[acyl-carrier protein] + acyl carrier protein + CO2  (cytosol)
   Genes: g.649.peg.522 and (g.649.peg.736 or g.649.peg.903)

94. 3-oxoacyl-[acyl-carrier-protein] reductase (n-C18:0), EC 1.1.1.100
   3-Oxooctadecanoyl-[acyl-carrier protein] + H+ + NADPH ⇌ (R)-3-Hydroxyoctadecanoyl-[acyl-carrier protein] + NADP+  (cytosol)
   Genes: g.649.peg.732 or g.649.peg.2889 or g.649.peg.2108 or g.649.peg.982 or g.649.peg.2827

95. enoyl-[acyl-carrier-protein] reductase (NADPH) (n-C16:0), EC 1.3.1.10
   H+ + NADPH + trans-Hexadec-2-enoyl-[acyl-carrier protein] → NADP+ + Palmitoyl-ACP (n-C16:0ACP)  (cytosol)
   Genes: g.649.peg.4352

96. enoyl-[acyl-carrier-protein] reductase (NADH) (n-C16:1), EC 1.3.1.9
   H+ + NADH + trans-3-cis-9-palmitoleoyl-[acyl-carrier protein] → cis-hexadec-9-enoyl-[acyl-carrier protein] (n-C16:1) + NAD+  (cytosol)

97. 3-oxoacyl-[acyl-carrier-protein] synthase (n-C18:1), EC 2.3.1.179
   H+ + cis-hexadec-9-enoyl-[acyl-carrier protein] (n-C16:1) + Malonyl-[acyl-carrier protein] → 3-oxo-cis-vacc-11-enoyl-[acyl-carrier protein] + acyl carrier protein + CO2  (cytosol)

98. enoyl-[acyl-carrier-protein] reductase (NADH) (n-C18:0), EC 1.3.1.9
   H+ + NADH + trans-octadec-2-enoyl-[acyl-carrier protein] → NAD+ + Octadecanoyl-ACP (n-C18:0ACP)  (cytosol)
   Genes: g.649.peg.840

99. enoyl-[acyl-carrier-protein] reductase (NADPH) (n-C18:0), EC 1.3.1.10
   H+ + NADPH + trans-octadec-2-enoyl-[acyl-carrier protein] → NADP+ + Octadecanoyl-ACP (n-C18:0ACP)  (cytosol)
   Genes: g.649.peg.4352

100. enoyl-[acyl-carrier-protein] reductase (NADH) (n-C18:1), EC 1.3.1.9
   H+ + NADH + trans-3-cis-11-vacceoyl-[acyl-carrier protein] → NAD+ + cis-octadec-11-enoyl-[acyl-carrier protein] (n-C18:1)  (cytosol)

101. enoyl-[acyl-carrier-protein] reductase (NADH) (n-C4:0), EC 2.3.1.-
   But-2-enoyl-[acyl-carrier protein] + H+ + NADH → Butyryl-ACP (n-C4:0ACP) + NAD+  (cytosol)
   Genes: g.649.peg.840

102. 3-oxoacyl-[acyl-carrier-protein] synthase (n-C6:0), EC 2.3.1.86
   Butyryl-ACP (n-C4:0ACP) + H+ + Malonyl-[acyl-carrier protein] → 3-Oxohexanoyl-[acyl-carrier protein] + acyl carrier protein + CO2  (cytosol)
   Genes: g.649.peg.522 and (g.649.peg.903 or g.649.peg.736)

103. 3-oxoacyl-[acyl-carrier-protein] reductase (n-C6:0), EC 1.1.1.100, 2.3.1.-, 2.3.1.85
   3-Oxohexanoyl-[acyl-carrier protein] + H+ + NADPH ⇌ (R)-3-Hydroxyhexanoyl-[acyl-carrier protein] + NADP+  (cytosol)
   Genes: (g.649.peg.732 or g.649.peg.2889 or g.649.peg.982 or g.649.peg.2108 or g.649.peg.2827) or g.649.peg.2123

104. enoyl-[acyl-carrier-protein] reductase (NADPH) (n-C4:0), EC 2.3.1.86
   But-2-enoyl-[acyl-carrier protein] + H+ + NADPH → Butyryl-ACP (n-C4:0ACP) + NADP+  (cytosol)
   Genes: g.649.peg.4352

105. 4mtpent2eACP[c][e]:nad[c]P+ oxidoreductase (A-specific)
   4-methyl-trans-pent-2-enoyl-ACP + H+ + NADPH → 4-methyl-pentanoyl-ACP + NADP+  (cytosol)
   Genes: g.649.peg.4352

106. 4-methyl-pentanoyl-ACPmalonyl-[acyl-carrier-protein] C-acyltransferase (decarboxylating)
   4-methyl-pentanoyl-ACP + H+ + Malonyl-[acyl-carrier protein] → 6-methyl-3-oxo-heptanoyl-ACP + acyl carrier protein + CO2  (cytosol)
   Genes: g.649.peg.522 and (g.649.peg.736 or g.649.peg.903)

107. 6-methyl-3-oxo-heptanoyl-ACPNADP+ oxidoreductase
   6-methyl-3-oxo-heptanoyl-ACP + H+ + NADPH ⇌ 6-methyl-3-hydroxy-heptanoyl-ACP + NADP+  (cytosol)
   Genes: g.649.peg.2889 or g.649.peg.732 or g.649.peg.2827 or g.649.peg.982 or g.649.peg.2108

108. 4-methyl-trans-pent-2-enoyl-ACPNAD+ oxidoreductase (A-specific)
   4-methyl-trans-pent-2-enoyl-ACP + H+ + NADH → 4-methyl-pentanoyl-ACP + NAD+  (cytosol)
   Genes: g.649.peg.840

109. enoyl-[acyl-carrier-protein] reductase (NADH) (n-C6:0), EC 2.3.1.-
   H+ + NADH + trans-Hex-2-enoyl-[acyl-carrier protein] → Hexanoyl-ACP (n-C6:0ACP) + NAD+  (cytosol)
   Genes: g.649.peg.840

110. 3-oxoacyl-[acyl-carrier-protein] synthase (n-C8:0), EC 2.3.1.86
   H+ + Hexanoyl-ACP (n-C6:0ACP) + Malonyl-[acyl-carrier protein] → 3-Oxooctanoyl-[acyl-carrier protein] + acyl carrier protein + CO2  (cytosol)
   Genes: (g.649.peg.903 or g.649.peg.736) and g.649.peg.522

111. 3-oxoacyl-[acyl-carrier-protein] reductase (n-C8:0), EC 1.1.1.100, 2.3.1.-, 2.3.1.85
   3-Oxooctanoyl-[acyl-carrier protein] + H+ + NADPH ⇌ (R)-3-Hydroxyoctanoyl-[acyl-carrier protein] + NADP+  (cytosol)
   Genes: (g.649.peg.2108 or g.649.peg.982 or g.649.peg.2827 or g.649.peg.732 or g.649.peg.2889) or g.649.peg.2123

112. enoyl-[acyl-carrier-protein] reductase (NADPH) (n-C6:0), EC 2.3.1.86
   H+ + NADPH + trans-Hex-2-enoyl-[acyl-carrier protein] → Hexanoyl-ACP (n-C6:0ACP) + NADP+  (cytosol)
   Genes: g.649.peg.4352

113. 6mthept2eACP[c][e]:nad[c]P+ oxidoreductase (A-specific)
   6-methyl-trans-hept-2-enoyl-ACP + H+ + NADPH → 6-methyl-heptanoyl-ACP + NADP+  (cytosol)
   Genes: g.649.peg.4352

114. 6-methyl-heptanoyl-ACPmalonyl-[acyl-carrier-protein] C-acyltransferase (decarboxylating)
   6-methyl-heptanoyl-ACP + H+ + Malonyl-[acyl-carrier protein] → 8-methyl-3-oxo-nonanoyl-ACP + acyl carrier protein + CO2  (cytosol)
   Genes: (g.649.peg.903 or g.649.peg.736) and g.649.peg.522

115. 8-methyl-3-oxo-nonanoyl-ACPNADP+ oxidoreductase
   8-methyl-3-oxo-nonanoyl-ACP + H+ + NADPH ⇌ 8-methyl-3-hydroxy-nonanoyl-ACP + NADP+  (cytosol)
   Genes: g.649.peg.732 or g.649.peg.2889 or g.649.peg.2108 or g.649.peg.982 or g.649.peg.2827

116. 6-methyl-trans-hept-2-enoyl-ACPNAD+ oxidoreductase (A-specific)
   6-methyl-trans-hept-2-enoyl-ACP + H+ + NADH → 6-methyl-heptanoyl-ACP + NAD+  (cytosol)
   Genes: g.649.peg.840

117. enoyl-[acyl-carrier-protein] reductase (NADH) (n-C8:0), EC 2.3.1.-
   H+ + NADH + trans-Oct-2-enoyl-[acyl-carrier protein] → NAD+ + Octanoyl-ACP (n-C8:0ACP)  (cytosol)
   Genes: g.649.peg.840

118. 3-oxoacyl-[acyl-carrier-protein] synthase (n-C10:0), EC 2.3.1.86
   H+ + Malonyl-[acyl-carrier protein] + Octanoyl-ACP (n-C8:0ACP) → 3-Oxodecanoyl-[acyl-carrier protein] + acyl carrier protein + CO2  (cytosol)
   Genes: g.649.peg.522 and (g.649.peg.903 or g.649.peg.736)

119. 3-oxoacyl-[acyl-carrier-protein] reductase (n-C10:0), EC 1.1.1.100, 2.3.1.-, 2.3.1.85
   3-Oxodecanoyl-[acyl-carrier protein] + H+ + NADPH ⇌ (R)-3-Hydroxydecanoyl-[acyl-carrier protein] + NADP+  (cytosol)
   Genes: (g.649.peg.2108 or g.649.peg.982 or g.649.peg.2827 or g.649.peg.732 or g.649.peg.2889) or g.649.peg.2123

120. enoyl-[acyl-carrier-protein] reductase (NADPH) (n-C8:0), EC 2.3.1.86
   H+ + NADPH + trans-Oct-2-enoyl-[acyl-carrier protein] → NADP+ + Octanoyl-ACP (n-C8:0ACP)  (cytosol)
   Genes: g.649.peg.4352

121. 8mtnon2eACP[c][e]:nad[c]P+ oxidoreductase (A-specific)
   8-methyl-trans-non-2-enoyl-ACP + H+ + NADPH → 8-methyl-nonanoyl-ACP + NADP+  (cytosol)
   Genes: g.649.peg.4352

122. 8-methyl-nonanoyl-ACPmalonyl-[acyl-carrier-protein] C-acyltransferase (decarboxylating)
   8-methyl-nonanoyl-ACP + H+ + Malonyl-[acyl-carrier protein] → 10-methyl-3-oxo-undecanoyl-ACP + acyl carrier protein + CO2  (cytosol)
   Genes: g.649.peg.522 and (g.649.peg.736 or g.649.peg.903)

123. 10-methyl-3-oxo-undecanoyl-ACPNADP+ oxidoreductase
   10-methyl-3-oxo-undecanoyl-ACP + H+ + NADPH ⇌ 10-methyl-3-hydroxy-undecanoyl-ACP + NADP+  (cytosol)
   Genes: g.649.peg.982 or g.649.peg.2108 or g.649.peg.2827 or g.649.peg.732 or g.649.peg.2889

124. 8-methyl-trans-non-2-enoyl-ACPNAD+ oxidoreductase (A-specific)
   8-methyl-trans-non-2-enoyl-ACP + H+ + NADH → 8-methyl-nonanoyl-ACP + NAD+  (cytosol)
   Genes: g.649.peg.840

125. 3-hydroxyacyl-CoA dehydratase (3-hydroxyisobutyryl-CoA), EC 4.2.1.17
   2-Methylprop-2-enoyl-CoA + H2O → (S)-3-Hydroxyisobutyryl-CoA  (cytosol)
   Genes: g.649.peg.2463 or g.649.peg.163

126. 2-Methylprop-2-enoyl-CoA (2-Methylbut-2-enoyl-CoA)
   2-methylcrotonoyl-CoA(4-) + H2O ⇌ (2S,3S)-3-hydroxy-2-methylbutanoyl-CoA(4-)  (cytosol)
   Genes: (g.649.peg.163 or g.649.peg.2463) or g.649.peg.2392

127. 3-hydroxyacyl-CoA dehydrogenase (2-Methylacetoacetyl-CoA), EC 1.1.1.178, 1.1.1.35
   (2S,3S)-3-hydroxy-2-methylbutanoyl-CoA(4-) + NAD+ ⇌ 2-methylacetoacetyl-CoA(4-) + H+ + NADH  (cytosol)
   Genes: (g.649.peg.2392 and g.649.peg.2392) or g.649.peg.2392

128. fatty-acid--CoA ligase (tetradecanoate)
   ATP + CoA + tetradecanoate (n-C14:0) ⇌ AMP + Diphosphate + Tetradecanoyl-CoA (n-C14:0CoA)  (cytosol)
   Genes: g.649.peg.2263 or g.649.peg.3502 or g.649.peg.109 or g.649.peg.1823 or g.649.peg.3096 or g.649.peg.622 or g.649.peg.2257

129. fatty-acid--CoA ligase (hexadecanoate), EC 6.2.1.3
   ATP + CoA + Hexadecanoate (n-C16:0) ⇌ AMP + Palmitoyl-CoA (n-C16:0CoA) + Diphosphate  (cytosol)
   Genes: (g.649.peg.2263 or g.649.peg.3502 or g.649.peg.622 or g.649.peg.3096 or g.649.peg.2257 or g.649.peg.109 or g.649.peg.1823) or (g.649.peg.1823 or g.649.peg.1676)

130. Fatty-Acid- Coenzyme A Ligase (Hexadecenoate)
   ATP + CoA + Hexadecenoate (n-C16:1) ⇌ AMP + Hexadecenoyl-CoA (n-C16:1CoA) + Diphosphate  (cytosol)
   Genes: g.649.peg.2263 or g.649.peg.3502 or g.649.peg.622 or g.649.peg.3096 or g.649.peg.2257 or g.649.peg.1823 or g.649.peg.109

131. fatty-acid--CoA ligase (octadecanoate), EC 6.2.1.3
   ATP + CoA + octadecanoate (n-C18:0) ⇌ AMP + Diphosphate + Stearoyl-CoA (n-C18:0CoA)  (cytosol)
   Genes: g.649.peg.3502 or g.649.peg.2263 or g.649.peg.622 or g.649.peg.3096 or g.649.peg.2257 or g.649.peg.1823 or g.649.peg.109

132. fatty-acid--CoA ligase (octadecenoate)
   ATP + CoA + octadecenoate (n-C18:1) ⇌ AMP + Octadecenoyl-CoA (n-C18:1CoA) + Diphosphate  (cytosol)
   Genes: g.649.peg.2263 or g.649.peg.3502 or g.649.peg.1823 or g.649.peg.109 or g.649.peg.3096 or g.649.peg.2257 or g.649.peg.622

133. fatty-acid--CoA ligase (ANTEISO15)
   ATP + CoA + Fatty acid (Anteiso-C15:0) ⇌ fa4coa,Anteiso-C15:0 CoA Anteisopentadecanoyl-CoA + AMP + Diphosphate  (cytosol)
   Genes: g.649.peg.3096 or g.649.peg.622 or g.649.peg.2257 or g.649.peg.1823 or g.649.peg.109 or g.649.peg.2263 or g.649.peg.3502

134. fatty-acid--CoA ligase (ANTEISO17)
   ATP + CoA + Fatty acid (Anteiso-C17:0) ⇌ fa12coa,Anteiso-C17:0 CoA Anteisoheptadecanoyl-CoA + AMP + Diphosphate  (cytosol)
   Genes: g.649.peg.2263 or g.649.peg.3502 or g.649.peg.622 or g.649.peg.3096 or g.649.peg.2257 or g.649.peg.1823 or g.649.peg.109

135. fatty-acid--CoA ligase (ISO14)
   ATP + CoA + Fatty acid (Iso-C14:0) ⇌ AMP + fa1coa,Iso-C14:0 CoA Isotetradecanoyl-CoA + Diphosphate  (cytosol)
   Genes: g.649.peg.1823 or g.649.peg.109 or g.649.peg.622 or g.649.peg.3096 or g.649.peg.2257 or g.649.peg.3502 or g.649.peg.2263

136. fatty-acid--CoA ligase (ISO15)
   ATP + CoA + Fatty acid (Iso-C15:0) ⇌ AMP + fa3coa,Iso-C15:0 CoA Isopentadecanoyl-CoA + Diphosphate  (cytosol)
   Genes: g.649.peg.2263 or g.649.peg.3502 or g.649.peg.3096 or g.649.peg.2257 or g.649.peg.622 or g.649.peg.1823 or g.649.peg.109

137. fatty-acid--CoA ligase (ISO16)
   ATP + CoA + Fatty acid (iso-C16:0) ⇌ AMP + fa6coa,Iso-C16:0 CoA Isohexadecanoyl-CoA + Diphosphate  (cytosol)
   Genes: g.649.peg.1823 or g.649.peg.109 or g.649.peg.3096 or g.649.peg.622 or g.649.peg.2257 or g.649.peg.2263 or g.649.peg.3502

138. fatty-acid--CoA ligase (ISO17)
   ATP + CoA + Fatty acid (Iso-C17:0) ⇌ AMP + fa11coa, Iso-C17:0 CoA Isoheptadecanoyl-CoA + Diphosphate  (cytosol)
   Genes: g.649.peg.622 or g.649.peg.3096 or g.649.peg.2257 or g.649.peg.109 or g.649.peg.1823 or g.649.peg.3502 or g.649.peg.2263

139. 3-hydroxyacyl-CoA dehydrogenase (acetoacetyl-CoA), EC 1.1.1.35
   Acetoacetyl-CoA + H+ + NADH ⇌ (S)-3-hydroxybutanoyl-CoA(4-) + NAD+  (cytosol)
   Genes: (g.649.peg.2392 and g.649.peg.2392) or g.649.peg.2392

140. 3-hydroxyacyl-CoA dehydratase (3-hydroxybutanoyl-CoA), EC 4.2.1.150, 4.2.1.17, 4.2.1.55
   (S)-3-hydroxybutanoyl-CoA(4-) ⇌ crotonoyl-CoA(4-) + H2O  (cytosol)
   Genes: g.649.peg.163 or g.649.peg.2463

141. 3-hydroxyacyl-CoA dehydrogenase (3-oxohexanoyl-CoA), EC 1.1.1.211, 1.1.1.35
   3-Oxohexanoyl-CoA + H+ + NADH ⇌ (S)-3-Hydroxyhexanoyl-CoA + NAD+  (cytosol)
   Genes: (g.649.peg.2392 and g.649.peg.2392) or g.649.peg.2392

142. 3-hydroxyacyl-CoA dehydrogenase (3-oxooctanoyl-CoA), EC 1.1.1.211, 1.1.1.35
   3-Oxooctanoyl-CoA + H+ + NADH ⇌ (S)-3-Hydroxyoctanoyl-CoA + NAD+  (cytosol)
   Genes: (g.649.peg.2392 and g.649.peg.2392) or g.649.peg.2392

143. 3-hydroxyacyl-CoA dehydratase (3-hydroxyoctanoyl-CoA), EC 4.2.1.17, 4.2.1.74
   (S)-3-Hydroxyoctanoyl-CoA ⇌ H2O + trans-Oct-2-enoyl-CoA  (cytosol)
   Genes: g.649.peg.2463 or g.649.peg.163

144. 3-hydroxyacyl-CoA dehydrogenase (3-oxodecanoyl-CoA), EC 1.1.1.211, 1.1.1.35
   3-Oxodecanoyl-CoA + H+ + NADH ⇌ (S)-3-Hydroxydecanoyl-CoA + NAD+  (cytosol)
   Genes: (g.649.peg.2392 and g.649.peg.2392) or g.649.peg.2392

145. 3-hydroxyacyl-CoA dehydratase (3-hydroxydecanoyl-CoA), EC 4.2.1.17, 4.2.1.74
   (S)-3-Hydroxydecanoyl-CoA ⇌ trans-Dec-2-enoyl-CoA + H2O  (cytosol)
   Genes: g.649.peg.163 or g.649.peg.2463

146. 3-hydroxyacyl-CoA dehydrogenase (3-oxododecanoyl-CoA), EC 1.1.1.211, 1.1.1.35
   3-Oxododecanoyl-CoA + H+ + NADH ⇌ (S)-3-Hydroxydodecanoyl-CoA + NAD+  (cytosol)
   Genes: (g.649.peg.2392 and g.649.peg.2392) or g.649.peg.2392

147. 3-hydroxyacyl-CoA dehydratase (3-hydroxydodecanoyl-CoA), EC 4.2.1.17, 4.2.1.74
   (S)-3-Hydroxydodecanoyl-CoA ⇌ trans-Dodec-2-enoyl-CoA + H2O  (cytosol)
   Genes: g.649.peg.163 or g.649.peg.2463

148. 3-hydroxyacyl-CoA dehydrogenase (3-oxotetradecanoyl-CoA), EC 1.1.1.211, 1.1.1.35
   3-Oxotetradecanoyl-CoA + H+ + NADH ⇌ (S)-3-Hydroxytetradecanoyl-CoA + NAD+  (cytosol)
   Genes: (g.649.peg.2392 and g.649.peg.2392) or g.649.peg.2392

149. 3-hydroxyacyl-CoA dehydratase (3-hydroxytetradecanoyl-CoA), EC 4.2.1.17, 4.2.1.74
   (S)-3-Hydroxytetradecanoyl-CoA ⇌ H2O + trans-Tetradec-2-enoyl-CoA  (cytosol)
   Genes: g.649.peg.163 or g.649.peg.2463

150. 3-hydroxyacyl-CoA dehydrogenase (3-oxohexadecanoyl-CoA), EC 1.1.1.211, 1.1.1.35
   3-oxopalmitoyl-CoA(4-) + H+ + NADH ⇌ (S)-3-Hydroxyhexadecanoyl-CoA + NAD+  (cytosol)
   Genes: (g.649.peg.2392 and g.649.peg.2392) or g.649.peg.2392

151. 3-hydroxyacyl-CoA dehydratase (3-hydroxyhexadecanoyl-CoA), EC 4.2.1.17, 4.2.1.74
   (S)-3-Hydroxyhexadecanoyl-CoA ⇌ H2O + trans-Hexadec-2-enoyl-CoA  (cytosol)
   Genes: g.649.peg.163 or g.649.peg.2463

152. 3-hydroxyadipyl-CoA dehydrogenase (NADH), EC 1.1.1.157, 1.1.1.35
   (3S)-3-Hydroxyadipyl-CoA + NAD+ → H+ + NADH + 3-Oxoadipyl-CoA  (cytosol)
   Genes: (g.649.peg.2392 and g.649.peg.2392) or g.649.peg.2392

153. beta-ketoacyl-ACP synthase, EC 2.3.1.-, 2.3.1.179, 2.3.1.180
   Acetyl-ACP + H+ + Malonyl-[acyl-carrier protein] → acyl carrier protein + Acetoacetyl-ACP + CO2  (cytosol)
   Genes: (g.649.peg.903 or g.649.peg.736) and g.649.peg.522

154. 3-oxoacyl-[acyl-carrier-protein] reductase (n-C4:0), EC 1.1.1.100
   Acetoacetyl-ACP + H+ + NADPH ⇌ (3R)-3-Hydroxyacyl-[acyl-carrier protein] + NADP+  (cytosol)
   Genes: (g.649.peg.2827 or g.649.peg.982 or g.649.peg.2108 or g.649.peg.2889 or g.649.peg.732) or g.649.peg.2123

155. Fatty Acid Synthase Polyunsaturated Fatty Acid Biosynthesis
   3-Oxostearoyl-ACP + H+ + NADPH → 3-Hydroxystearoyl-ACP + NADP+  (cytosol)
   Genes: g.649.peg.2123

Subsystem: Fatty acid synthesis